One subsystem of Gut microbiome atlas model msp_0668, a genome-scale metabolic model of Coprococcus sp. CAG:782 (metagenomic species pangenome msp_0668): 43 reactions.
The model file names no subsystems; reactions are grouped by the subsystem or pathway that their identifiers have in BiGG, VMH, KEGG or MetaCyc, so a group may be only a fragment of its pathway.

reaction | equation | compartment | EC | gene rule | PMID
Cytidine-5'-monophosphate phosphoribo(deoxyribo)hydrolase | H2O + CMP <=> ribose-5-phosphate + Cytosine | cytosol | 3.2.2.10 | - | -
Cytidine-5'-monophosphate phosphohydrolase | H2O + CMP => Phosphate + H+ + Cytidine | cytosol | 3.1.3.5, 3.1.3.5 | - | -
ATP:cytidine 5'-phosphotransferase | ATP + Cytidine => ADP + CMP | cytosol | 2.7.1.48 | - | -
UTP:cytidine 5'-phosphotransferase | UTP + Cytidine => UDP + CMP | cytosol | 2.7.1.48 | - | -
GTP:cytidine 5'-phosphotransferase | GTP + Cytidine => GDP + CMP | cytosol | 2.7.1.48 | - | -
ITP:cytidine 5'-phosphotransferase | ITP + Cytidine => CMP + IDP | cytosol | 2.7.1.48 | - | -
Cytidine aminohydrolase | H2O + H+ + Cytidine => NH3 + Uridine | cytosol | 3.5.4.5 | - | -
ATP:uridine 5'-phosphotransferase | ATP + Uridine => ADP + UMP | cytosol | 2.7.1.48 | - | -
ATP:nucleoside-phosphate phosphotransferase | ATP + UMP <=> ADP + UDP | cytosol | 2.7.4.4, 2.7.4.14, 2.7.4.22, 2.7.4.- | - | -
Uridine 5'-monophosphate phosphohydrolase | H2O + UMP => Phosphate + H+ + Uridine | cytosol | 3.1.3.5, 3.1.3.5 | - | -
UTP:uridine 5'-phosphotransferase | UTP + Uridine => UDP + UMP | cytosol | 2.7.1.48 | - | -
Orotidine-5'-phosphate carboxy-lyase | H+ + Orotidylic acid <=> CO2 + UMP | cytosol | 4.1.1.23 | - | -
GTP:uridine 5'-phosphotransferase | GTP + Uridine => GDP + UMP | cytosol | 2.7.1.48 | - | -
ITP:uridine 5'-phosphotransferase | ITP + Uridine => IDP + UMP | cytosol | 2.7.1.48 | - | -
Uridine:orthophosphate ribosyltransferase | Phosphate + H+ + Uridine <=> Uracil + Ribose 1-phosphate | cytosol | 2.4.2.2, 2.4.2.3 | - | -
UMP:pyrophosphate phosphoribosyltransferase | Uracil + PRPP => PPi + UMP | cytosol | 2.4.2.9 | - | -
deoxyuridine:orthophosphate 2-deoxy-D-ribosyltransferase | Phosphate + H+ + Deoxyuridine <=> Uracil + deoxyribose-1-phosphate | cytosol | 2.4.2.1, 2.4.2.4, 2.4.2.23, 2.4.2.2 | - | -
dGTP:uridine 5'-phosphotransferase | dGTP + Uridine => UMP + dGDP | cytosol | 2.7.1.48 | - | -
dUTP:uridine 5'-phosphotransferase | Uridine + dUTP => UMP + dUDP | cytosol | 2.7.1.48 | - | -
ATP:dTMP phosphotransferase | ATP + dUMP <=> ADP + dUDP | cytosol | 2.7.4.4, 2.7.4.9 | - | -
dGTP:cytidine 5'-phosphotransferase | dGTP + Cytidine => CMP + dGDP | cytosol | 2.7.1.48 | - | -
dUTP:cytidine 5'-phosphotransferase | dUTP + Cytidine => CMP + dUDP | cytosol | 2.7.1.48 | - | -
ATP:CMP phosphotransferase | ATP + CMP <=> ADP + CDP | cytosol | 2.7.4.14 | - | -
Carbon-dioxide:L-glutamine amido-ligase (ADP-forming, | H2O + 2 ATP + L-Glutamine + H2CO3 => 2 ADP + Phosphate + L-Glutamate + H+ + Carbamoylphosphate | cytosol | 6.3.5.5 | - | -
Carbamoyl-phosphate:L-aspartate carbamoyltransferase | L-Aspartate + Carbamoylphosphate => Phosphate + 2 H+ + N-Carbamoyl-L-aspartate | cytosol | 2.1.3.2 | - | -
(S)-Dihydroorotate amidohydrolase | H2O + S-Dihydroorotate <=> H+ + N-Carbamoyl-L-aspartate | cytosol | 3.5.2.3 | - | -
P1,P4-Bis(5'-nucleosyl)-tetraphosphate nucleotidohydrolase | H2O + UppppU => UTP + UMP | cytosol | 3.6.1.17 | - | -
UTP:ammonia ligase(ADP-forming) | ATP + NH3 + UTP <=> ADP + Phosphate + CTP + 2 H+ | cytosol | 6.3.4.2 | - | -
UTP:ammonia ligase(ADP-forming) | H2O + ATP + L-Glutamine + UTP => ADP + Phosphate + L-Glutamate + CTP + 2 H+ | cytosol | 6.3.4.2 | - | -
Ribonucleotide reductase: UTP | UTP + trdrd => H2O + dUTP + trdox | cytosol | 1.17.4.2 | - | -
dUTP nucleotidohydrolase | H2O + dUTP => PPi + dUMP | cytosol | 3.6.1.19, 3.6.1.23 | - | -
5'-nucleotidase (dUMP) | H2O + dUMP => Phosphate + H+ + Deoxyuridine | cytosol | 3.1.3.5, 3.1.3.5 | - | -
ATP:deoxyuridine 5'-phosphotransferase | ATP + Deoxyuridine => ADP + dUMP | cytosol | 2.7.1.21 | - | -
(S)-Dihydroorotate:(acceptor) oxidoreductase | NADH + H+ + Orotate => NAD + S-Dihydroorotate | cytosol | 1.3.1.14, 1.3.99.11, 1.3.3.2 | - | -
Orotidine-5'-phosphate:pyrophosphate phosphoribosyltransferase | PRPP + Orotate => PPi + Orotidylic acid | cytosol | 2.4.2.10 | - | -
ATP:dTMP phosphotransferase | ATP + dTMP <=> ADP + dTDP | cytosol | 2.7.4.12, 2.7.4.9 | - | -
Deoxycytidine aminohydrolase | H2O + H+ + Deoxycytidine => NH3 + Deoxyuridine | cytosol | 3.5.4.14, 3.5.4.5 | - | -
2',3'-Cyclic UMP 3'-nucleotidohydrolase | H2O + 2',3'-Cyclic UMP => 3'-UMP | cytosol | 3.1.4.16 | - | -
Uridine 3'-monophosphate phosphohydrolase | H2O + 3'-UMP => Phosphate + H+ + Uridine | cytosol | 3.1.3.6 | - | -
2',3'-Cyclic CMP 3'-nucleotidohydrolase | H2O + 2',3'-Cyclic CMP => 3'-CMP | cytosol | 3.1.4.16 | - | -
Cytidine 3'-phosphate phosphohydrolase | H2O + 3'-CMP => Phosphate + H+ + Cytidine | cytosol | 3.1.3.6 | - | -
TRDR | NADP + trdrd => NADPH + H+ + trdox | cytosol | 1.6.4.5, 1.8.1.9 | - | -
2'-Deoxyuridine 5'-diphosphate:oxidized-thioredoxin | UDP + trdrd => H2O + dUDP + trdox | cytosol | 1.17.4.1 | - | -

Subsystem: Pyrimidine metabolism